AGORA2 Staphylococcus aureus M1007: Valine, leucine, and isoleucine metabolism
Organism: Staphylococcus aureus M1007
33 reactions and 26 genes.

- 2-methylbutanoyl-CoA(4-) + dihydrolipoamide ⇌ S-(2-Methylbutanoyl)-dihydrolipoamide + Coenzyme A in the cytosol. (S)-2-methylbutanoyl-CoA:enzyme N6-(dihydrolipoyl)lysine S-(2-methylbutanoyl)transferase (EC 2.3.1.168), encoded by U51_RS14815.
- dihydrolipoamide + Isovaleryl-CoA ⇌ S-(2-Methylbutanoyl)-dihydrolipoamide + Coenzyme A in the cytosol. 3-methylbutanoyl-CoA:enzyme N6-(dihydrolipoyl)lysine (EC 2.3.1.168), encoded by U51_RS14815.
- 2-Methyl-1-hydroxybutyl-TPP + lipoamide ⇌ S-(2-Methylbutanoyl)-dihydrolipoamide + Thiamine diphosphate in the cytosol. LPAMMBT2 (EC 1.2.4.4), encoded by U51_RS14820 and U51_RS14825.
- 3-methyl-2-oxobutanoate + proton + Thiamine diphosphate → 2-Methyl-1-hydroxypropyl-TPP + Carbon dioxide in the cytosol. Branched-chain alpha-keto acid dehydrogenase, E1 component, beta subunit (EC 1.2.4.4), encoded by U51_RS14820 and U51_RS14825.
- 2-Methyl-1-hydroxypropyl-TPP + lipoamide ⇌ S-(2-Methylpropanoyl)-dihydrolipoamide + Thiamine diphosphate in the cytosol. LPAMMPT (EC 1.2.4.4), encoded by U51_RS14825 and U51_RS14820.
- dihydrolipoamide + isobutyryl-CoA(4-) ⇌ S-(2-Methylpropanoyl)-dihydrolipoamide + Coenzyme A in the cytosol. 2-methylpropanoyl-coa[c]:enzyme N6-(dihydrolipoyl)lysine (EC 2.3.1.168), encoded by U51_RS14815.
- 3-methyl-2-oxopentanoate + proton + Thiamine diphosphate → 2-Methyl-1-hydroxybutyl-TPP + Carbon dioxide in the cytosol. 3 methyl 2 oxopentanoate decarboxylase (EC 1.2.4.4), encoded by U51_RS14825 and U51_RS14820.
- 4-methyl-2-oxopentanoate + proton + Thiamine diphosphate → 3-Methyl-1-hydroxybutyl-TPP + Carbon dioxide in the cytosol. 4-methyl-2-oxopentanoate decarboxylase (EC 1.2.4.4), encoded by U51_RS14820 and U51_RS14825.
- 3-Methyl-1-hydroxybutyl-TPP + lipoamide ⇌ S-(3-Methylbutanoyl)-dihydrolipoamide + Thiamine diphosphate in the cytosol. LPAMMBT (EC 1.2.4.4), encoded by U51_RS14825 and U51_RS14820.
- 2-Oxobutanoate + Hydroxy ethyl Thiamin diphosphate ⇌ (S)-2-Aceto-2-hydroxybutanoate + Thiamine diphosphate in the cytosol. (S)-2-Aceto-2-hydroxybutanoate pyruvate-lyase (carboxylating) (EC 2.2.1.6), encoded by 1158707.3.2691_6.peg or 1158707.3.2692_7.peg.
- (S)-2-Aceto-2-hydroxybutanoate ⇌ (R)-3-Hydroxy-3-methyl-2-oxopentanoate in the cytosol. (S)-2-Aceto-2-hydroxybutanoate isomerase (EC 1.1.1.86, 5.4.99.3), encoded by U51_RS17830.
- (R)-2,3-Dihydroxy-3-methylpentanoate + Nicotinamide adenine dinucleotide phosphate ⇌ (R)-3-Hydroxy-3-methyl-2-oxopentanoate + proton + Nicotinamide adenine dinucleotide phosphate - reduced in the cytosol. (R)-2,3-Dihydroxy-3-methylpentanoate:NADP+ oxidoreductase (EC 1.1.1.86), encoded by U51_RS17830.
- (S)-2-Aceto-2-hydroxybutanoate + proton + Nicotinamide adenine dinucleotide phosphate - reduced ⇌ (R)-2,3-Dihydroxy-3-methylpentanoate + Nicotinamide adenine dinucleotide phosphate in the cytosol. ketol-acid reductoisomerase (2-Acetolactate) (EC 1.1.1.86), encoded by 1158707.3.2693.peg.
- (R)-2,3-Dihydroxy-3-methylpentanoate → 3-methyl-2-oxopentanoate + Water in the cytosol. Dihydroxy-acid dehydratase (2,3-dihydroxy-3-methylpentanoate) (EC 4.2.1.9), encoded by 1158707.3.2690.peg.
- 2-Oxoglutarate + L-isoleucine ⇌ 3-methyl-2-oxopentanoate + L-glutamate in the cytosol. Isoleucine Transaminase (EC 2.6.1.42), encoded by 1158707.3.1109_18.peg.
- 2-Oxoglutarate + L-leucine ⇌ 4-methyl-2-oxopentanoate + L-glutamate in the cytosol. Leucine Transaminase (EC 2.6.1.42, 2.6.1.6, 2.6.1.67), encoded by 1158707.3.1109_18.peg.
- 2-Oxoglutarate + L-valine ⇌ 3-methyl-2-oxobutanoate + L-glutamate in the cytosol. Valine Transaminase (EC 2.6.1.42, 2.6.1.6), encoded by 1158707.3.1109_18.peg.
- 3-Carboxy-3-hydroxy-4-methylpentanoate + Coenzyme A + proton ⇌ 3-methyl-2-oxobutanoate + Acetyl-CoA + Water in the cytosol. 3-methyl-2-oxobutanoate synthase (EC 2.3.3.13, 4.1.3.12), encoded by 1158707.3.2694.peg.
- proton + Pyruvate + Thiamine diphosphate → Carbon dioxide + Hydroxy ethyl Thiamin diphosphate in the cytosol. pyruvatethiamin diphosphate acetaldehydetransferase (EC 2.2.1.6), encoded by U51_RS07185 or (U51_RS17825 and U51_RS17820) or U51_RS03540 or (U51_RS11785 and U51_RS11790).
- (S)-2-Acetolactate + Thiamine diphosphate ⇌ Hydroxy ethyl Thiamin diphosphate + Pyruvate in the cytosol. 2-Acetolactate pyruvate-lyase (carboxylating) (EC 2.2.1.6), encoded by 1158707.3.2691_6.peg or 1158707.3.2692_7.peg.
- S-Acetyldihydrolipoamide + Thiamine diphosphate → Hydroxy ethyl Thiamin diphosphate + lipoamide in the cytosol. Lipoamide synthase (EC 1.2.4.1), encoded by U51_RS11785 and U51_RS11790.
- 2 2-methylbutanoyl-CoA(4-) + O2 → 2 2-methylcrotonoyl-CoA(4-) + 2 Water in the cytosol. (S)-2-methylbutanoyl-CoA:oxygen 2,3-oxidoreductase (EC 1.3.8.1), encoded by U51_RS07120 or U51_RS03955.
- (R)-2,3-Dihydroxy-3-methylbutanoate → 3-methyl-2-oxobutanoate + Water in the cytosol. dihydroxy-acid dehydratase (2,3-dihydroxy-3-methylbutanoate) (EC 4.2.1.9), encoded by 1158707.3.2690.peg.
- 3-hydroxy-2-methylpropanoate + Nicotinamide adenine dinucleotide → 2-methyl-3-oxopropanoate + proton + Nicotinamide adenine dinucleotide - reduced in the cytosol. 3 hydroxyisobutyrate dehydrogenase (EC 1.1.1.31), encoded by U51_RS04285 or U51_RS07385.
- D-erythro-3-Methylmalate + Nicotinamide adenine dinucleotide → 2-Oxobutanoate + Carbon dioxide + Nicotinamide adenine dinucleotide - reduced in the cytosol. (2R,3S)-3-methylmalate:NAD+ oxidoreductase, encoded by 1158707.3.2695.peg.
- 3-Carboxy-2-hydroxy-4-methylpentanoate + Nicotinamide adenine dinucleotide ⇌ 3-Carboxy-4-methyl-2-oxopentanoate + proton + Nicotinamide adenine dinucleotide - reduced in the cytosol. 3-isopropylmalate dehydrogenase (EC 1.1.1.85), encoded by 1158707.3.2695.peg.
- 3-Carboxy-4-methyl-2-oxopentanoate + proton → 4-methyl-2-oxopentanoate + Carbon dioxide in the cytosol. 2-Oxo-4-methyl-3-carboxypentanoate decarboxylation (EC 1.1.1.85), no gene assigned.
- 3-Carboxy-2-hydroxy-4-methylpentanoate ⇌ 2-Isopropylmaleate + Water in the cytosol. 3-isopropylmalate dehydratase (EC 4.2.1.33), encoded by 1158707.3.2696_15.peg or 1158707.3.2697_16.peg.
- 2-Isopropylmaleate + Water ⇌ 3-Carboxy-3-hydroxy-4-methylpentanoate in the cytosol. 2-isopropylmalate hydratase (EC 4.2.1.33), encoded by 1158707.3.2696_15.peg or 1158707.3.2697_16.peg.
- (R)-2,3-Dihydroxy-3-methylbutanoate + Nicotinamide adenine dinucleotide phosphate ⇌ (S)-2-Acetolactate + proton + Nicotinamide adenine dinucleotide phosphate - reduced in the cytosol. ketol-acid reductoisomerase (2,3-dihydroxy-3-methylbutanoate) (EC 1.1.1.86), encoded by 1158707.3.2693.peg.
- (S)-2-Acetolactate ⇌ 2-Oxo-3-hydroxyisovalerate in the cytosol. (S)-2-Acetolactate isomerase (EC 5.4.99.3, 1.1.1.86), encoded by 1158707.3.2693.peg.
- (R)-2,3-Dihydroxy-3-methylbutanoate + Nicotinamide adenine dinucleotide phosphate ⇌ 2-Oxo-3-hydroxyisovalerate + proton + Nicotinamide adenine dinucleotide phosphate - reduced in the cytosol. ketol-acid reductoisomerase (2,3-dihydroxy-3-methylbutanoate) (EC 1.1.1.86), encoded by 1158707.3.2693.peg.
- 2-methylacetoacetyl-CoA(4-) + Coenzyme A → Acetyl-CoA + Propanoyl-CoA in the cytosol. 2-Methylacetyl-CoA thiolase (EC 2.3.1.16), encoded by U51_RS07380 or U51_RS08055 or U51_RS09365.